Rectum.out.p_ctg.gfa.seq.fa.len.circular.fa.179 (ParkinsonLab/ChickenGIT_modeling): genome-scale metabolic model of an organism or community that the file does not name
File Rectum.out.p_ctg.gfa.seq.fa.len.circular.fa.179.xml in the GitHub repository ParkinsonLab/ChickenGIT_modeling.
gapseq version: 1.4.0; Sequence DB md5sum: 954ab58 (2024-11-06, Bacteria)

The model has 891 reactions, 919 metabolites and 147 genes. Metabolites by compartment: cytosol 807, extracellular space 109, periplasm 3.

Subsystems (reactions, genes):
- Reactions with no subsystem: 286, 17
- Exchange and demand reactions: 111, 0
- palmitate biosynthesis II (type II fatty acid synthase): 84, 7
- stearate biosynthesis II (bacteria and plants): 84, 7
- PWY-8279: 75, 7
- stearate biosynthesis IV: 70, 6
- octane oxidation: 58, 1
- mycolate biosynthesis: 54, 7
- anteiso-branched-chain fatty acid biosynthesis: 53, 8
- odd iso-branched-chain fatty acid biosynthesis: 53, 8
- even iso-branched-chain fatty acid biosynthesis: 53, 8
- palmitoleate biosynthesis I (from (5Z)-dodec-5-enoate): 51, 7
- fatty acid elongation -- saturated: 50, 7
- (5Z)-dodecenoate biosynthesis II: 50, 7
- streptorubin B biosynthesis: 47, 6
- ethanol degradation II: 45, 3
- (5Z)-dodecenoate biosynthesis I: 45, 6
- 8-amino-7-oxononanoate biosynthesis I: 45, 6
- gondoate biosynthesis (anaerobic): 45, 6
- oleate biosynthesis IV (anaerobic): 45, 6
- aromatic biogenic amine degradation (bacteria): 43, 2
- cis-vaccenate biosynthesis: 40, 7
- palmitate biosynthesis I (type I fatty acid synthase): 40, 9
- heterolactic fermentation: 39, 12
- glycolysis III (from glucose): 38, 10
- glycolysis I (from glucose 6-phosphate): 38, 10
- glycolysis IV (plant cytosol): 36, 9
- glycolysis II (from fructose 6-phosphate): 34, 9
- oleate beta-oxidation: 33, 0
- long-chain fatty acid activation: 33, 0
- wax esters biosynthesis II: 33, 0
- long chain fatty acid ester synthesis (engineered): 33, 0
- fatty acid salvage: 33, 0
- 8-amino-7-oxononanoate biosynthesis IV: 27, 4
- methylglyoxal degradation III: 26, 3
- hypotaurine degradation: 25, 1
- limonene degradation IV (anaerobic): 25, 1
- 1,3-propanediol biosynthesis (engineered): 25, 5
- L-tryptophan degradation V (side chain pathway): 22, 3
- pyruvate fermentation to ethanol I: 21, 5
- acetylene degradation: 21, 7
- ethanolamine utilization: 21, 7
- Bifidobacterium shunt: 20, 9
- BIFIDOSHUNT2: 20, 9
- formaldehyde assimilation II (assimilatory RuMP Cycle): 20, 3
- tRNA charging: 20, 20
- ethanol degradation I: 19, 4
- pyruvate fermentation to ethanol III: 19, 4
- (S)-propane-1,2-diol degradation: 19, 6
- phenylethylamine degradation I: 18, 1
- L-tryptophan degradation VI (via tryptamine): 18, 1
- TYR-DEG-4HPAC: 18, 1
- L-valine degradation II: 17, 3
- pyruvate fermentation to ethanol II: 17, 3
- 3-methylbutanol biosynthesis (engineered): 17, 3
- pyruvate fermentation to isobutanol (engineered): 17, 3
- butanol and isobutanol biosynthesis (engineered): 17, 3
- gluconeogenesis I: 14, 7
- PEPTIDOGLYCANSYN-PWY2: 13, 9
- PWY-8427: 13, 3
- guanine and guanosine salvage II: 12, 1
- fatty acid biosynthesis initiation I: 12, 8
- Entner-Doudoroff pathway III (semi-phosphorylative): 11, 3
- UMP biosynthesis II: 11, 6
- starch biosynthesis: 11, 3
- N10-formyl-tetrahydrofolate biosynthesis: 10, 3
- 4-oxopentanoate degradation: 10, 1
- UDP-N-acetylmuramoyl-pentapeptide biosynthesis II (lysine-containing): 9, 7
- UDP-N-acetylmuramoyl-pentapeptide biosynthesis I (meso-diaminopimelate containing): 9, 7
- sucrose degradation II (sucrose synthase): 9, 2
- sucrose degradation IV (sucrose phosphorylase): 9, 2
- pyrimidine deoxyribonucleosides degradation: 9, 1
- polyhydroxybutanoate biosynthesis: 9, 1
- ethylmalonyl-CoA pathway: 9, 1
- (R)- and (S)-3-hydroxybutanoate biosynthesis (engineered): 9, 1
- PWY-8425: 9, 1
- D-galactose degradation I (Leloir pathway): 8, 2
- UMP biosynthesis I: 8, 5
- UMP biosynthesis III: 8, 6
- UDP-N-acetylmuramoyl-pentapeptide biosynthesis III (meso-diaminopimelate containing): 8, 6
- glycogen degradation I: 8, 2
- glycogen degradation II: 8, 2
- di-trans,poly-cis-undecaprenyl phosphate biosynthesis: 8, 1
- reductive glycine pathway of autotrophic CO2 fixation: 7, 4
- L-arginine degradation X (arginine monooxygenase pathway): 7, 1
- indole-3-acetate biosynthesis III (bacteria): 7, 1
- indole-3-acetate biosynthesis IV (bacteria): 7, 1
- acrylonitrile degradation I: 7, 1
- UDP-N-acetyl-D-glucosamine biosynthesis I: 7, 3
- glucosylglycerol biosynthesis: 7, 2
- dTDP-L-rhamnose biosynthesis: 7, 3
- glycogen biosynthesis I (from ADP-D-Glucose): 7, 2
- glycogen biosynthesis III (from alpha-maltose 1-phosphate): 7, 2
- Calvin-Benson-Bassham cycle: 7, 4
- PWY-8440: 7, 3
- methylerythritol phosphate pathway I: 7, 3
- methylerythritol phosphate pathway II: 7, 4
- EXC-STARCH-N27: 6, 3
- (S)-lactate fermentation to propanoate, acetate and hydrogen: 6, 5
- pyruvate fermentation to butanol I: 6, 3
- pentose phosphate pathway (non-oxidative branch) II: 6, 2
- tetrahydrofolate biosynthesis: 6, 1
- FOLATE-SYN-GS1: 6, 1
- pyrimidine deoxyribonucleotides de novo biosynthesis II: 6, 3
- acyl-[acyl-carrier protein] thioesterase pathway: 6, 1
- palmitoleate biosynthesis II (plants and bacteria): 6, 1
- bacterial bioluminescence: 6, 1
- mycobacterial sulfolipid biosynthesis: 6, 1
- UTP and CTP de novo biosynthesis: 5, 3
- L-asparagine biosynthesis III (tRNA-dependent): 5, 4
- GDP-mannose biosynthesis: 5, 2
- glucose and glucose-1-phosphate degradation: 5, 1
- GDP-glucose biosynthesis: 5, 1
- streptomycin biosynthesis: 5, 1
- UDP-alpha-D-glucose biosynthesis I: 5, 1
- CDP-6-deoxy-D-gulose biosynthesis: 5, 1
- purine ribonucleosides degradation: 5, 2
- inosine 5'-phosphate degradation: 5, 2
- guanosine ribonucleotides de novo biosynthesis: 5, 2
- L-threonine degradation III (to methylglyoxal): 5, 3
- peptidoglycan maturation (meso-diaminopimelate containing): 5, 1
- methyl ketone biosynthesis (engineered): 5, 1
- propanoyl-CoA degradation II: 5, 1
- crotonyl-CoA/ethylmalonyl-CoA/hydroxybutyryl-CoA cycle (engineered): 5, 1
- poly(ribitol phosphate) wall teichoic acid biosynthesis I (B. subtilis): 4, 2
- poly(ribitol phosphate) wall teichoic acid biosynthesis II (S. aureus): 4, 2
- poly(3-O-beta-D-glucopyranosyl-N-acetylgalactosamine 1-phosphate) wall teichoic acid biosynthesis: 4, 2
- poly(glycerol phosphate) wall teichoic acid biosynthesis: 4, 2
- 2'-deoxy-alpha-D-ribose 1-phosphate degradation: 4, 3
- purine nucleobases degradation II (anaerobic): 4, 4
- mycolyl-arabinogalactan-peptidoglycan complex biosynthesis: 4, 2
- peptidoglycan recycling I: 4, 3
- ethylene glycol biosynthesis (engineered): 4, 3
- erythritol biosynthesis I: 4, 3
- sucrose degradation III (sucrose invertase): 4, 1
- 1,5-anhydrofructose degradation: 4, 1
- sucrose biosynthesis III: 4, 1
- formaldehyde oxidation I: 4, 1
- sedoheptulose bisphosphate bypass: 4, 1
- ethylene glycol degradation: 4, 2
- L-lactaldehyde degradation (anaerobic): 4, 2
- FUCDEGRA-NP: 4, 2
- zymosterol biosynthesis: 4, 1
- choline biosynthesis III: 4, 1
- phosphatidylcholine biosynthesis I: 4, 1
- iso-bile acids biosynthesis I: 4, 1
- bile acids 3-O-epimerization: 4, 1
- adenosine deoxyribonucleotides de novo biosynthesis II: 4, 2
- guanosine deoxyribonucleotides de novo biosynthesis II: 4, 2
- UTP and CTP dephosphorylation II: 3, 3
- pyrimidine deoxyribonucleotides de novo biosynthesis I: 3, 3
- UTP and CTP dephosphorylation I: 3, 3
- pyrimidine deoxyribonucleotides biosynthesis from CTP: 3, 3
- arsenate detoxification I: 3, 6
- adenosine ribonucleotides de novo biosynthesis: 3, 2
- acetate conversion to acetyl-CoA: 3, 0
- L-isoleucine biosynthesis V: 3, 0
- cis-genanyl-CoA degradation: 3, 0
- PWY-8328: 3, 0
- glutaminyl-tRNAgln biosynthesis via transamidation: 3, 1
- UDP-alpha-D-galactose biosynthesis: 3, 1
- ppGpp biosynthesis: 3, 1
- formaldehyde assimilation I (serine pathway): 3, 2
- CMP-legionaminate biosynthesis I: 3, 2
- reductive acetyl coenzyme A pathway I (homoacetogenic bacteria): 3, 2
- formate assimilation into 5,10-methylenetetrahydrofolate: 3, 2
- folate transformations I: 3, 2
- LWP-GS: 3, 2
- uracil degradation I (reductive): 3, 1
- thymine degradation: 3, 1
- adenine and adenosine salvage I: 3, 1
- guanosine nucleotides degradation III: 3, 1
- adenine and adenosine salvage III: 3, 1
- adenine and adenosine salvage V: 3, 1
- guanine and guanosine salvage: 3, 1
- salinosporamide A biosynthesis: 3, 1
- fluoroacetate and fluorothreonine biosynthesis: 3, 1
- purine deoxyribonucleosides degradation I: 3, 1
- adenosine nucleotides degradation II: 3, 1
- xanthine and xanthosine salvage: 3, 1
- L-lysine degradation V: 3, 1
- L-lysine degradation VI: 3, 1
- thiazole component of thiamine diphosphate biosynthesis II: 3, 2
- thiazole component of thiamine diphosphate biosynthesis I: 3, 2
- THIAZOLE-SYN-GS1: 3, 2
- L-ascorbate biosynthesis VI (engineered pathway): 3, 1
- biotin-carboxyl carrier protein assembly: 3, 3
- 3-hydroxypropanoate cycle: 3, 3
- glyoxylate assimilation: 3, 3
- (aminomethyl)phosphonate degradation: 2, 1
- glyphosate degradation III: 2, 1
- arsenate detoxification III (mycothiol): 2, 5
- oleandomycin activation/inactivation: 2, 3
- arsenate detoxification II: 2, 5
- molybdenum cofactor biosynthesis: 2, 3
- roxarsone degradation I: 2, 5
- PI-ABC-TRANS: 2, 3
- L-methionine degradation I (to L-homocysteine): 2, 1
- S-adenosyl-L-methionine cycle II: 2, 1
- S-adenosyl-L-methionine salvage I: 2, 1
- S-adenosyl-L-methionine biosynthesis: 2, 1
- PWY-6151-GS: 2, 1
- reductive monocarboxylic acid cycle: 2, 1
- 2-aminoethylphosphonate degradation I: 2, 2
- 2-hydroxypenta-2,4-dienoate degradation: 2, 2
- L-threonine degradation IV: 2, 2
- triethylamine degradation: 2, 2
- 2-deoxy-D-ribose degradation I: 2, 2
- sulfoacetaldehyde degradation IV: 2, 2
- L-lysine fermentation to acetate and butanoate: 2, 3
- gallate degradation III (anaerobic): 2, 3
- acetate and ATP formation from acetyl-CoA I: 2, 3
- pyruvate fermentation to acetate II: 2, 3
- lactate fermentation to acetate, CO2 and hydrogen (Desulfovibrionales): 2, 3
- ammonia assimilation cycle III: 2, 0
- L-glutamine degradation I: 2, 0
- L-glutamate biosynthesis I: 2, 0
- purine nucleobases degradation I (anaerobic): 2, 3
- L-asparagine biosynthesis I: 2, 1
- CMP phosphorylation: 2, 2
- L-arginine biosynthesis II (acetyl cycle): 2, 2
- L-arginine biosynthesis III (via N-acetyl-L-citrulline): 2, 2
- L-arginine biosynthesis IV (archaebacteria): 2, 2
- ARGSYN-SUCC-PWY: 2, 2
- pyruvate fermentation to lactate: 2, 1
- PWY-8086-GS: 2, 1
- urea degradation I: 2, 1
- CDP-diacylglycerol biosynthesis II: 2, 1
- CDP-diacylglycerol biosynthesis I: 2, 1
- CDP-diacylglycerol biosynthesis III: 2, 1
- putrescine degradation I: 2, 1
- L-lysine degradation I: 2, 1
- putrescine degradation IV: 2, 1
- putrescine degradation V: 2, 1
- L-lysine degradation X: 2, 1
- L-threonine degradation I: 2, 3
- galactitol degradation: 2, 3
- lactose and galactose degradation I: 2, 3
- N-acetyl-D-galactosamine degradation: 2, 3
- D-galactosamine and N-acetyl-D-galactosamine degradation: 2, 3
- pyrimidine ribonucleosides salvage II: 2, 1
- pyrimidine ribonucleosides salvage III: 2, 1
- pyruvate fermentation to butanol II (engineered): 2, 1
- formaldehyde oxidation VII (THF pathway): 2, 1
- adenine and adenosine salvage II: 2, 1
- trans, trans-farnesyl diphosphate biosynthesis: 2, 2
- bisabolene biosynthesis (engineered): 2, 2
- pyridoxal 5'-phosphate biosynthesis I: 2, 2
- pyrimidine ribonucleosides degradation: 2, 1
- fructose degradation: 2, 2
- pyrimidine deoxyribonucleosides salvage: 2, 1
- L-lysine biosynthesis I: 2, 2
- L-lysine biosynthesis II: 2, 2
- L-lysine biosynthesis III: 2, 2
- L-lysine biosynthesis VI: 2, 2
- dipicolinate biosynthesis: 2, 2
- dTDP-D-forosamine biosynthesis: 2, 2
- dTDP-D-desosamine biosynthesis: 2, 2
- dTDP-3-acetamido-alpha-D-fucose biosynthesis: 2, 2
- dTDP-D-olivose, dTDP-D-oliose and dTDP-D-mycarose biosynthesis: 2, 2
- dTDP-L-olivose biosynthesis: 2, 2
- dTDP-L-mycarose biosynthesis: 2, 2
- dTDP-L-megosamine biosynthesis: 2, 2
- dTDP-4-O-demethyl-beta-L-noviose biosynthesis: 2, 2
- dTDP-D-beta-fucofuranose biosynthesis: 2, 2
- dTDP-N-acetylthomosamine biosynthesis: 2, 2
- dTDP-N-acetylviosamine biosynthesis: 2, 2
- dTDP-3-acetamido-3,6-dideoxy-alpha-D-glucose biosynthesis: 2, 2
- dTDP-6-deoxy-alpha-D-allose biosynthesis: 2, 2
- dTDP-alpha-D-mycaminose biosynthesis: 2, 2
- dTDP-beta-L-4-epi-vancosamine biosynthesis: 2, 2
- dTDP-beta-L-digitoxose biosynthesis: 2, 2
- dTDP-D-ravidosamine and dTDP-4-acetyl-D-ravidosamine biosynthesis: 2, 2
- dTDP-L-daunosamine biosynthesis: 2, 2
- dTDP-sibirosamine biosynthesis: 2, 2
- glycerol degradation III: 2, 2
- 1,2-propanediol biosynthesis from lactate (engineered): 2, 1
- m-cresol degradation: 2, 1
- 1,3-dimethylbenzene degradation to 3-methylbenzoate: 2, 1
- 1,4-dimethylbenzene degradation to 4-methylbenzoate: 2, 1
- 3-chlorotoluene degradation II: 2, 1
- 2,5-xylenol and 3,5-xylenol degradation: 2, 1
- toluene degradation to benzoate: 2, 1
- candicidin biosynthesis: 2, 2
- L-alanine biosynthesis III: 2, 1
- molybdopterin biosynthesis: 2, 1
- [2Fe-2S] iron-sulfur cluster biosynthesis: 2, 1
- tRNA-uridine 2-thiolation and selenation (bacteria): 2, 1
- bis(guanylyl molybdopterin) cofactor sulfurylation: 2, 1
- cytidylyl molybdenum cofactor sulfurylation: 2, 1
- ISOBILE-BIOSYN: 2, 1
- PWY2B4Q-9: 1, 2
- pyrimidine deoxyribonucleotides de novo biosynthesis III: 1, 2
- ATP biosynthesis: 1, 2
- PWY-8421: 1, 2
- PWY-8422: 1, 2
- PWY-8423: 1, 2
- NA-F0F1ATPSYN: 1, 2
- urea cycle: 1, 1
- guadinomine B biosynthesis: 1, 1
- sulfoacetaldehyde degradation I: 1, 1
- sulfolactate degradation II: 1, 1
- trans-4-hydroxy-L-proline degradation II: 1, 1
- L-arabinose degradation III: 1, 1
- D-galacturonate degradation II: 1, 1
- D-galactarate degradation II: 1, 1
- D-glucarate degradation II: 1, 1
- D-glucuronate degradation II: 1, 1
- L-lyxonate degradation: 1, 1
- D-xylose degradation V: 1, 1
- oxalate degradation IV: 1, 1
- glycine degradation (Stickland reaction): 1, 2
- glycine biosynthesis III: 1, 1
- L-alanine degradation I: 1, 1
- ansatrienin biosynthesis: 1, 1
- PWY-8072: 1, 1
- UDP-N-acetyl-D-galactosamine biosynthesis I: 1, 1
- teichuronic acid biosynthesis (B. subtilis 168): 1, 1
- L-asparagine biosynthesis II: 1, 1
- L-ornithine degradation II (Stickland reaction): 1, 1
- staphyloferrin A biosynthesis: 1, 1
- jadomycin biosynthesis: 1, 2
- folate polyglutamylation: 1, 1
- D-tagatose degradation: 1, 1
- aldoxime degradation: 1, 1
- NAD salvage pathway I (PNC VI cycle): 1, 1
- aminopropanol phosphate biosynthesis II: 1, 2
- L-threonine degradation II: 1, 2
- UDP-beta-L-arabinose biosynthesis I (from UDP-alpha-D-xylose): 1, 1
- photorespiration II: 1, 1
- purine deoxyribonucleosides salvage: 1, 1
- myo-inositol degradation I: 1, 1
- tetrahydrofolate salvage from 5,10-methenyltetrahydrofolate: 1, 1
- geranyl diphosphate biosynthesis: 1, 1
- mono-trans, poly-cis decaprenyl phosphate biosynthesis: 1, 1
- beta-(1,4)-mannan degradation: 1, 1
- beta-1,4-D-mannosyl-N-acetyl-D-glucosamine degradation: 1, 1
- geranylgeranyl diphosphate biosynthesis: 1, 1
- chitin derivatives degradation: 1, 1
- L-homoserine biosynthesis: 1, 1
- ectoine biosynthesis: 1, 1
- spermidine biosynthesis II: 1, 1
- norspermidine biosynthesis: 1, 1
- grixazone biosynthesis: 1, 1
- L-methionine biosynthesis IV: 1, 1
- platensimycin biosynthesis: 1, 1
- cremeomycin biosynthesis: 1, 1
- PWY-6559-2: 1, 1
- THRBIOSYN-GS: 1, 1
- 4-nitrotoluene degradation I: 1, 1
- p-cymene degradation to p-cumate: 1, 1
- (-)-dehydrodiconiferyl alcohol degradation: 1, 1
- L-leucine degradation I: 1, 1
- PYR-TO-BUT-NADPH: 1, 1
- mycobactin biosynthesis: 1, 4
- mupirocin biosynthesis: 1, 4
- bryostatin biosynthesis: 1, 4
- pederin biosynthesis: 1, 4
- PWY-8438: 1, 4
- L-selenocysteine biosynthesis I (bacteria): 1, 1
- queuosine biosynthesis: 1, 1
- queuosine biosynthesis III (queuosine salvage): 1, 1
- pyrimidine deoxyribonucleotide phosphorylation: 1, 1
- sterol biosynthesis (methylotrophs): 1, 1
- tetrapyrrole biosynthesis I (from glutamate): 1, 1
- hydrogen production I: 1, 2

Biomass reaction Bacterial Gram-positive biomass reaction: 36.5027 H2O + 41.3099 ATP + 0.131708 L-Methionine + 0.0051655 S-Adenosyl-L-methionine + 0.0051655 CoA + 0.0051655 NAD + 0.302882 L-Glutamine + 0.302882 L-Glutamate + 0.0051655 NADP + 0.310489 L-Alanine + 0.475006 Glycine + 0.065235 GTP + 0.172124 L-Aspartate + 0.172124 L-Asparagine + 0.0434227 UTP + 0.0401912 CTP + 0.0051655 Tetrahydrofolate + 0.0051655 10-Formyltetrahydrofolate + 0.0142772 dATP + 0.216819 L-Threonine + 0.0277901 dGTP + 0.0142772 TTP + 0.37563 L-Lysine + 0.00189232 Bactoprenyl diphosphate + 0.0051655 Heme + 0.00729445 Mn2+ + 0.00729445 Zn2+ + 0.00729445 Co2+ + 0.00729445 fe3 + 0.0051655 ACP + 0.00729445 Ca2+ + 0.00729445 Cu2+ + 0.00729445 Fe2+ + 0.128855 L-Tyrosine + 0.224427 L-Arginine + 0.0660919 L-Cysteine + 0.0950963 L-Histidine + 0.313818 L-Isoleucine + 0.403208 L-Leucine + 0.204457 L-Phenylalanine + 0.186864 L-Proline + 0.25153 L-Serine + 0.063239 L-Tryptophan + 0.357086 L-Valine + 0.00729445 K+ + 0.00729445 Mg + 0.00189232 glycerol teichoic acid (n=45), linked, unsubstituted + 0.00189232 glycerol teichoic acid (n=45), linked, glucose substituted + 0.00189232 glycerol teichoic acid (n=45), linked, D-ala substituted + 0.0277901 dCTP + 0.00729445 Sulfate + 0.00729445 Cl- + 0.0051655 GSH + 0.0051655 FAD + 0.0051655 TPP + 0.0051655 Putrescine + 0.0051655 Spermidine + 0.0051655 5-Methyltetrahydrofolate + 0.0051655 Pyridoxal phosphate + 0.0051655 Riboflavin + 0.0051655 Calomide + 0.0051655 Siroheme + 0.00868943 Phosphatidylglycerol dioctadecanoyl + 0.00868943 Stearoylcardiolipin (B. subtilis) + 0.00868943 Diisoheptadecanoylphosphatidylglycerol + 0.00868943 Isoheptadecanoylcardiolipin (B. subtilis) + 0.00868943 Dianteisoheptadecanoylphosphatidylglycerol + 0.00868943 Anteisoheptadecanoylcardiolipin (B. subtilis) + 0.00868943 phosphatidylethanolamine dioctadecanoyl + 0.00868943 Dianteisoheptadecanoylphosphatidylethanolamine + 0.00868943 Diisoheptadecanoylphosphatidylethanolamine + 0.00189232 tcam + 0.00189232 Peptidoglycan polymer (n subunits) + 0.00189232 Stearoyllipoteichoic acid (n=24), linked, unsubstituted + 0.00189232 Isoheptadecanoyllipoteichoic acid (n=24), linked, unsubstituted + 0.00189232 Anteisoheptadecanoyllipoteichoic acid (n=24), linked, unsubstituted + 0.00189232 Stearoyllipoteichoic acid (n=24), linked, glucose substituted + 0.00189232 Isoheptadecanoyllipoteichoic acid (n=24), linked, glucose substituted + 0.00189232 Anteisoheptadecanoyllipoteichoic acid (n=24), linked, glucose substituted + 0.00189232 Stearoyllipoteichoic acid (n=24), linked, N-acetyl-D-glucosamine + 0.00189232 Isoheptadecanoyllipoteichoic acid (n=24), linked, N-acetyl-D-glucosamine + 0.00189232 Anteisoheptadecanoyllipoteichoic acid (n=24), linked, N-acetyl-D-glucosamine + 0.00189232 Stearoyllipoteichoic acid (n=24), linked, D-alanine substituted + 0.00189232 Isoheptadecanoyllipoteichoic acid (n=24), linked, D-alanine substituted + 0.00189232 Anteisoheptadecanoyllipoteichoic acid (n=24), linked, D-alanine substituted => 0.285899 PPi + 41.2497 Phosphate + 41.257 H+ + 41.257 ADP + 0.00756929 Peptidoglycan polymer (n-1 subunits) + 0.0051655 apo-ACP + 0.0051655 Dimethylbenzimidazole + 0.0051655 Cobinamide + Biomass